A KEGG organism pathway
Organism: Corynebacterium pseudotuberculosis 1/06-A (Prokaryotes > Bacteria > Actinomycetota > Corynebacterium)
Projected from a reference pathway through KEGG orthologs, so not all of it need apply to this organism.

[Reaction sequence 1]
Step 1: UDP => dUDP. dUDP + Thioredoxin disulfide + H2O <=> Thioredoxin + UDP (R02018, EC 1.17.4.1). Catalysed by ribonucleoside-diphosphate reductase alpha chain: nrdE (Cp106_1632); ribonucleoside-diphosphate reductase beta chain: nrdF2 (Cp106_1629), nrdF (Cp106_1683).
Step 2: dUDP <=> dUTP. ATP + dUDP <=> ADP + dUTP (R02331, EC 2.7.4.6). Catalysed by nucleoside-diphosphate kinase: ndk (Cp106_1550).
Step 3: dUTP => dUMP. dUTP + H2O <=> dUMP + Diphosphate (R02100, EC 3.6.1.23). Catalysed by dUTP diphosphatase: dut (Cp106_1182).
Step 4: dUMP => dTMP. dUMP + 5,10-Methylenetetrahydrofolate <=> Dihydrofolate + dTMP (R02101, EC 2.1.1.45). Catalysed by thymidylate synthase: thyA (Cp106_0617). Alternatively: 5,10-Methylenetetrahydrofolate + dUMP + NADPH + H+ <=> Tetrahydrofolate + dTMP + NADP+ (R06613, EC 2.1.1.148). Catalysed by thymidylate synthase (FAD): thyX (Cp106_1245).
Step 5: dTMP => dTDP. ATP + dTMP <=> ADP + dTDP (R02094, EC 2.7.4.9). Catalysed by dTMP kinase: tmk (Cp106_0504).
Step 6: dTDP <=> dTTP. ATP + dTDP <=> ADP + dTTP (R02093, EC 2.7.4.6). Catalysed by nucleoside-diphosphate kinase: ndk.

[Reaction sequence 2]
Step 1: ADP => dADP. dADP + Thioredoxin disulfide + H2O <=> Thioredoxin + ADP (R02017, EC 1.17.4.1). Catalysed by ribonucleoside-diphosphate reductase alpha chain: nrdE; ribonucleoside-diphosphate reductase beta chain: nrdF2, nrdF.
Step 2: dADP => dATP. ATP + dADP <=> ADP + dATP (R01137, EC 2.7.4.6). Catalysed by nucleoside-diphosphate kinase: ndk.
Step 3: New starting compound: GDP => dGDP. dGDP + Thioredoxin disulfide + H2O <=> GDP + Thioredoxin (R02019, EC 1.17.4.1). Catalysed by ribonucleoside-diphosphate reductase alpha chain: nrdE; ribonucleoside-diphosphate reductase beta chain: nrdF2, nrdF.
Step 4: dGDP => dGTP. ATP + dGDP <=> ADP + dGTP (R01857, EC 2.7.4.6). Catalysed by nucleoside-diphosphate kinase: ndk.
Step 5: New starting compound: CDP => dCDP. dCDP + Thioredoxin disulfide + H2O <=> Thioredoxin + CDP (R02024, EC 1.17.4.1). Catalysed by ribonucleoside-diphosphate reductase alpha chain: nrdE; ribonucleoside-diphosphate reductase beta chain: nrdF2, nrdF.
Step 6: dCDP <=> dCTP. ATP + dCDP <=> ADP + dCTP (R02326, EC 2.7.4.6). Catalysed by nucleoside-diphosphate kinase: ndk.
Step 7: New starting compound: UDP => dUDP. Reaction R02018 (nrdE, nrdF2, nrdF), as in step 1 of reaction sequence 1.
Step 8: dUDP <=> dUTP. Reaction R02331 (ndk), as in step 2 of reaction sequence 1.

[Reaction sequence 3]
Step 1: L-Glutamine => Carbamoyl phosphate. 2 ATP + L-Glutamine + HCO3- + H2O <=> 2 ADP + Orthophosphate + L-Glutamate + Carbamoyl phosphate (R00575, EC 6.3.5.5). Catalysed by carbamoyl-phosphate synthase large subunit: carB (Cp106_1111); carbamoyl-phosphate synthase small subunit: carA (Cp106_1112).
Step 2: Carbamoyl phosphate => N-Carbamoyl-L-aspartate. Carbamoyl phosphate + L-Aspartate <=> Orthophosphate + N-Carbamoyl-L-aspartate (R01397, EC 2.1.3.2). Catalysed by aspartate carbamoyltransferase catalytic subunit: pyrB (Cp106_1114).
Step 3: N-Carbamoyl-L-aspartate <=> (S)-Dihydroorotate. (S)-Dihydroorotate + H2O <=> N-Carbamoyl-L-aspartate (R01993, EC 3.5.2.3). Catalysed by dihydroorotase: pyrC (Cp106_1113).
Step 4: (S)-Dihydroorotate <=> Orotate. (S)-Dihydroorotate + Quinone <=> Orotate + Hydroquinone (R01868, EC 1.3.5.2). Catalysed by dihydroorotate dehydrogenase: pyrD (Cp106_1035).
Step 5: Orotate + 5-Phospho-alpha-D-ribose 1-diphosphate <=> Orotidine 5'-phosphate. Orotidine 5'-phosphate + Diphosphate <=> Orotate + 5-Phospho-alpha-D-ribose 1-diphosphate (R01870, EC 2.4.2.10). Catalysed by orotate phosphoribosyltransferase: pyrE (Cp106_1823).
Step 6: Orotidine 5'-phosphate => UMP. Orotidine 5'-phosphate <=> UMP + CO2 (R00965, EC 4.1.1.23). Catalysed by orotidine-5'-phosphate decarboxylase: pyrF (Cp106_1110).

[Reaction sequence 4 (genes listed for only part of it)]
Step 1: UMP <=> UDP. ATP + UMP <=> ADP + UDP (R00158, EC 2.7.4.22). Catalysed by uridylate kinase: pyrH (Cp106_1287).
Step 2: UDP <=> UTP. ATP + UDP <=> ADP + UTP (R00156, EC 2.7.4.6). Catalysed by nucleoside-diphosphate kinase: ndk.
Step 3: UTP => CTP. Reaction R00571 or R00573. No gene is listed for this step.
Step 4: CTP <=> CDP. ATP + CDP <=> ADP + CTP (R00570, EC 2.7.4.6). Catalysed by nucleoside-diphosphate kinase: ndk.

[Further reactions]
* Uracil => UMP. UMP + Diphosphate <=> Uracil + 5-Phospho-alpha-D-ribose 1-diphosphate (R00966, EC 2.4.2.9). Catalysed by uracil phosphoribosyltransferase: upp (Cp106_0459); pyrimidine operon attenuation protein / uracil phosphoribosyltransferase: pyrR (Cp106_1115).
* UMP => Uridine. UMP + H2O <=> Uridine + Orthophosphate (R00963, EC 3.1.3.5). Catalysed by 5'-nucleotidase: Cp106_1463.
* Uridine => Uracil. Uridine + H2O <=> Uracil + D-Ribose (R01080, EC 3.2.2.3). Catalysed by inosine/uridine nucleosidase: iunH2 (Cp106_1733).
* dUMP => dUDP. ATP + dUMP <=> ADP + dUDP (R02098, EC 2.7.4.9). Catalysed by dTMP kinase: tmk.
* dUMP => Deoxyuridine. dUMP + H2O <=> Deoxyuridine + Orthophosphate (R02102, EC 3.1.3.5). Catalysed by 5'-nucleotidase: Cp106_1463.
* Deoxyuridine <=> Uracil. Deoxyuridine + Orthophosphate <=> Uracil + 2-Deoxy-D-ribose 1-phosphate (R02484, EC 2.4.2.4). Catalysed by thymidine phosphorylase: deoA (Cp106_1947).
* dTMP => Thymidine. dTMP + H2O <=> Thymidine + Orthophosphate (R01569, EC 3.1.3.5). Catalysed by 5'-nucleotidase: Cp106_1463.
* Thymidine <=> Thymine + 2-Deoxy-D-ribose 1-phosphate. Thymidine + Orthophosphate <=> Thymine + 2-Deoxy-D-ribose 1-phosphate (R01570, EC 2.4.2.4). Catalysed by thymidine phosphorylase: deoA.
* dTTP => dTMP. dTTP + H2O <=> dTMP + Diphosphate (R11323, EC 3.6.1.-). Catalysed by nucleoside triphosphate pyrophosphatase: maf (Cp106_0473).
* UTP => UMP. UTP + H2O <=> UMP + Diphosphate (R00662, EC 3.6.1.-). Catalysed by nucleoside triphosphate pyrophosphatase: maf.
* UTP => dUTP. UTP + Formate <=> dUTP + CO2 + H2O (R11635, EC 1.1.98.6). Catalysed by ribonucleoside-triphosphate reductase (formate): nrdD (Cp106_0324).
* CTP => CMP. CTP + H2O <=> CMP + Diphosphate (R00515, EC 3.6.1.-). Catalysed by nucleoside triphosphate pyrophosphatase: maf.
* CMP => Cytidine. CMP + H2O <=> Cytidine + Orthophosphate (R00511, EC 3.1.3.5). Catalysed by 5'-nucleotidase: Cp106_1463.
* CMP <=> CDP. ATP + CMP <=> ADP + CDP (R00512, EC 2.7.4.25). Catalysed by CMP/dCMP kinase: cmk (Cp106_0963).
* dCMP => Deoxycytidine. dCMP + H2O <=> Deoxycytidine + Orthophosphate (R01664, EC 3.1.3.5). Catalysed by 5'-nucleotidase: Cp106_1463.
* dCMP <=> dCDP. ATP + dCMP <=> ADP + dCDP (R01665, EC 2.7.4.25). Catalysed by CMP/dCMP kinase: cmk.
* 2'-Deoxy-5-hydroxymethylcytidine-5'-diphosphate => 2'-Deoxy-5-hydroxymethylcytidine-5'-triphosphate. 2'-Deoxy-5-hydroxymethylcytidine-5'-diphosphate + ATP <=> 2'-Deoxy-5-hydroxymethylcytidine-5'-triphosphate + ADP (R00139, EC 2.7.4.6). Catalysed by nucleoside-diphosphate kinase: ndk.
* Deoxycytidine => Deoxyuridine. Deoxycytidine + H2O <=> Deoxyuridine + Ammonia (R02485, EC 3.5.4.5). Catalysed by cytidine deaminase: cdd (Cp106_1946).
* dCTP => dUTP. dCTP + H2O <=> dUTP + Ammonia (R02325, EC 3.5.4.13). Catalysed by dCTP deaminase: dcd (Cp106_1888).
* Cytidine => Uridine. Cytidine + H2O <=> Uridine + Ammonia (R01878, EC 3.5.4.5). Catalysed by cytidine deaminase: cdd.
* CTP => dCTP. CTP + Formate <=> dCTP + CO2 + H2O (R11636, EC 1.1.98.6). Catalysed by ribonucleoside-triphosphate reductase (formate): nrdD.

This pathway is Pyrimidine metabolism - Corynebacterium pseudotuberculosis 1/06-A.
KEGG pathway cod00240
Class: Metabolism > Nucleotide metabolism

[Modules complete in this genome]
* Deoxyribonucleotide biosynthesis, ADP/GDP/CDP/UDP => dATP/dGTP/dCTP/dUTP (M00053)
* Pyrimidine deoxyribonucleotide biosynthesis, UDP => dTTP (M00938)
